EaedisUSNM41457 (maureencarey/paradigm): Valine, leucine and isoleucine degradation
Organism: an organism or community that the file does not name
4 reactions and 3 genes.
The model file names no subsystems; reactions are grouped by the subsystem or pathway that their identifiers have in BiGG, VMH, KEGG or MetaCyc, so a group may be only a fragment of its pathway.

reaction | equation | compartment | EC | gene rule | PMID
MACCOAT: 2-Methylacetyl-CoA thiolase | 2-Methyl-3-acetoacetyl-CoA + CoA => Acetyl-CoA + Propanoyl-CoA | cytosol | 2.3.1.16, 2.3.1.9 | EDEG_03900-t26_1-p1 | -
OIVD1r: 2-oxoisovalerate dehydrogenase (acylating; 4-methyl-2-oxopentaoate) | 4-Methyl-2-oxopentanoate + CoA + NAD+ => CO2 + Isovaleryl-CoA + NADH | cytosol | 1.2.1.25 | (EDEG_00762-t26_1-p1 and EDEG_03380-t26_1-p1) or EDEG_00762-t26_1-p1 | -
OIVD2: 2-oxoisovalerate dehydrogenase (acylating; 3-methyl-2-oxobutanoate) | 3-Methyl-2-oxobutanoate + CoA + NAD+ => CO2 + Isobutyryl-CoA + NADH | cytosol | 1.2.1.25 | (EDEG_00762-t26_1-p1 and EDEG_03380-t26_1-p1) or EDEG_00762-t26_1-p1 | -
OIVD3: 2-oxoisovalerate dehydrogenase (acylating; 3-methyl-2-oxopentanoate) | (S)-3-Methyl-2-oxopentanoate + CoA + NAD+ => 2-Methylbutanoyl-CoA + CO2 + NADH | cytosol | 1.2.1.25 | (EDEG_00762-t26_1-p1 and EDEG_03380-t26_1-p1) or EDEG_00762-t26_1-p1 | -